A KEGG organism pathway
Organism: Escherichia coli UMNK88 (ETEC, porcine) (Prokaryotes > Bacteria > Enterobacteria > Escherichia) (part 2 of 10)
The steps and any description are KEGG's general ones. This genome's genes are matched to them by orthology.

## Reaction sequence 5
10. 1-(5'-Phosphoribosyl)-5-amino-4-imidazolecarboxamide <=> 1-(5'-Phosphoribosyl)-5-formamido-4-imidazolecarboxamide. 10-Formyltetrahydrofolate + 1-(5'-Phosphoribosyl)-5-amino-4-imidazolecarboxamide <=> Tetrahydrofolate + 1-(5'-Phosphoribosyl)-5-formamido-4-imidazolecarboxamide (R04560, EC 2.1.2.3). Catalysed by phosphoribosylaminoimidazolecarboxamide formyltransferase / IMP cyclohydrolase: purH (UMNK88_4848).
11. 1-(5'-Phosphoribosyl)-5-formamido-4-imidazolecarboxamide <=> IMP. IMP + H2O <=> 1-(5'-Phosphoribosyl)-5-formamido-4-imidazolecarboxamide (R01127, EC 3.5.4.10). Catalysed by phosphoribosylaminoimidazolecarboxamide formyltransferase / IMP cyclohydrolase: purH.

## Reaction sequence 6
1. beta-D-Glucose 6-phosphate <=> D-Glucono-1,5-lactone 6-phosphate. beta-D-Glucose 6-phosphate + NADP+ <=> D-Glucono-1,5-lactone 6-phosphate + NADPH + H+ (R02736, EC 1.1.1.363, 1.1.1.49). Catalysed by glucose-6-phosphate 1-dehydrogenase: zwf (UMNK88_2323). Alternatively: beta-D-Glucose 6-phosphate + NAD+ <=> D-Glucono-1,5-lactone 6-phosphate + NADH + H+ (R10907, EC 1.1.1.363). Catalysed by glucose-6-phosphate 1-dehydrogenase: zwf.
2. D-Glucono-1,5-lactone 6-phosphate <=> 6-Phospho-D-gluconate. D-Glucono-1,5-lactone 6-phosphate + H2O <=> 6-Phospho-D-gluconate (R02035, EC 3.1.1.31). Catalysed by 6-phosphogluconolactonase: UMNK88_806.
3. 6-Phospho-D-gluconate <=> D-Ribulose 5-phosphate. 6-Phospho-D-gluconate + NADP+ <=> D-Ribulose 5-phosphate + CO2 + NADPH + H+ (R01528, EC 1.1.1.44). Catalysed by 6-phosphogluconate dehydrogenase: gnd (UMNK88_2577). Alternatively: 6-Phospho-D-gluconate + NAD+ <=> D-Ribulose 5-phosphate + CO2 + NADH + H+ (R10221, EC 1.1.1.343). Catalysed by 6-phosphogluconate dehydrogenase: gnd.
4. D-Ribulose 5-phosphate <=> D-Xylulose 5-phosphate (R01529, EC 5.1.3.1). Catalysed by ribulose-phosphate 3-epimerase: rpe (UMNK88_4152).
5. From the product of step 3: D-Ribulose 5-phosphate <=> D-Ribose 5-phosphate. D-Ribose 5-phosphate <=> D-Ribulose 5-phosphate (R01056, EC 5.3.1.6). Catalysed by ribose 5-phosphate isomerase A: rpiA (UMNK88_3609); ribose 5-phosphate isomerase B: rpiB (UMNK88_4955).
6. D-Ribose 5-phosphate + D-Xylulose 5-phosphate <=> Sedoheptulose 7-phosphate + D-Glyceraldehyde 3-phosphate. Sedoheptulose 7-phosphate + D-Glyceraldehyde 3-phosphate <=> D-Ribose 5-phosphate + D-Xylulose 5-phosphate (R01641, EC 2.2.1.1). Catalysed by transketolase: tkt (UMNK88_3059), tkt (UMNK88_3631).
7. Sedoheptulose 7-phosphate + D-Glyceraldehyde 3-phosphate <=> D-Erythrose 4-phosphate + D-Fructose 6-phosphate (R08575, EC 2.2.1.2). Catalysed by transaldolase: tal (UMNK88_3058), talB (UMNK88_7).
8. D-Erythrose 4-phosphate + D-Xylulose 5-phosphate <=> D-Fructose 6-phosphate + D-Glyceraldehyde 3-phosphate. D-Fructose 6-phosphate + D-Glyceraldehyde 3-phosphate <=> D-Erythrose 4-phosphate + D-Xylulose 5-phosphate (R01067, EC 2.2.1.1). Catalysed by transketolase: tkt.
9. D-Fructose 6-phosphate <=> alpha-D-Glucose 6-phosphate. alpha-D-Glucose 6-phosphate <=> D-Fructose 6-phosphate (R13199, EC 5.3.1.9). Catalysed by glucose-6-phosphate isomerase: UMNK88_4877.
10. alpha-D-Glucose 6-phosphate <=> beta-D-Glucose 6-phosphate (R02739, EC 5.1.3.15, 5.3.1.9). Catalysed by glucose-6-phosphate 1-epimerase: UMNK88_2245; glucose-6-phosphate isomerase: UMNK88_4877.

## Reaction sequence 7
1. Pyruvate <=> (S)-2-Acetolactate. (S)-2-Acetolactate + CO2 <=> 2 Pyruvate (R00226, EC 2.2.1.6). Catalysed by acetolactate synthase I/II/III large subunit: ilvB (UMNK88_4480), ilvB (UMNK88_4578), ilvI (UMNK88_76); acetolactate synthase I/III small subunit: ilvN (UMNK88_4479), ilvN (UMNK88_77); acetolactate synthase II small subunit: UMNK88_4579.
2. (S)-2-Acetolactate <=> 3-Hydroxy-3-methyl-2-oxobutanoic acid (R05071, EC 1.1.1.86). Catalysed by ketol-acid reductoisomerase: ilvC (UMNK88_4584).
3. 3-Hydroxy-3-methyl-2-oxobutanoic acid => (R)-2,3-Dihydroxy-3-methylbutanoate. (R)-2,3-Dihydroxy-3-methylbutanoate + NADP+ <=> 3-Hydroxy-3-methyl-2-oxobutanoic acid + NADPH + H+ (R04440, EC 1.1.1.86). Catalysed by ketol-acid reductoisomerase: ilvC.
  Alternative to steps 2-3: (S)-2-Acetolactate => (R)-2,3-Dihydroxy-3-methylbutanoate. (R)-2,3-Dihydroxy-3-methylbutanoate + NADP+ <=> (S)-2-Acetolactate + NADPH + H+ (R04439, EC 1.1.1.86). Catalysed by ketol-acid reductoisomerase: ilvC.
4. (R)-2,3-Dihydroxy-3-methylbutanoate <=> 3-Methyl-2-oxobutanoic acid. (R)-2,3-Dihydroxy-3-methylbutanoate <=> 3-Methyl-2-oxobutanoic acid + H2O (R04441, EC 4.2.1.9). Catalysed by dihydroxy-acid dehydratase: ilvD (UMNK88_4581).
5. 3-Methyl-2-oxobutanoic acid <=> L-Valine. L-Valine + 2-Oxoglutarate <=> 3-Methyl-2-oxobutanoic acid + L-Glutamate (R01214, EC 2.6.1.42). Catalysed by branched-chain amino acid aminotransferase: ilvE (UMNK88_4580).
6. New starting compound: 2-Oxobutanoate <=> (S)-2-Aceto-2-hydroxybutanoate. Pyruvate + 2-Oxobutanoate <=> (S)-2-Aceto-2-hydroxybutanoate + CO2 (R08648, EC 2.2.1.6). Catalysed by acetolactate synthase I/II/III large subunit: ilvB, ilvI; acetolactate synthase I/III small subunit: ilvN; acetolactate synthase II small subunit: UMNK88_4579.
7. (S)-2-Aceto-2-hydroxybutanoate <=> (R)-3-Hydroxy-3-methyl-2-oxopentanoate (R05069, EC 1.1.1.86). Catalysed by ketol-acid reductoisomerase: ilvC.
8. (R)-3-Hydroxy-3-methyl-2-oxopentanoate => (R)-2,3-Dihydroxy-3-methylpentanoate. (R)-2,3-Dihydroxy-3-methylpentanoate + NADP+ <=> (R)-3-Hydroxy-3-methyl-2-oxopentanoate + NADPH + H+ (R05068, EC 1.1.1.86). Catalysed by ketol-acid reductoisomerase: ilvC.
9. (R)-2,3-Dihydroxy-3-methylpentanoate <=> (S)-3-Methyl-2-oxopentanoic acid. (R)-2,3-Dihydroxy-3-methylpentanoate <=> (S)-3-Methyl-2-oxopentanoic acid + H2O (R05070, EC 4.2.1.9). Catalysed by dihydroxy-acid dehydratase: ilvD.
10. (S)-3-Methyl-2-oxopentanoic acid <=> L-Isoleucine. L-Isoleucine + 2-Oxoglutarate <=> (S)-3-Methyl-2-oxopentanoic acid + L-Glutamate (R02199, EC 2.6.1.42). Catalysed by branched-chain amino acid aminotransferase: ilvE.

## Reaction sequence 8
1. L-Glutamate <=> L-Glutamyl-tRNA(Glu). tRNA(Glu) + L-Glutamate + ATP <=> L-Glutamyl-tRNA(Glu) + Diphosphate + AMP (R05578, EC 6.1.1.17). Catalysed by glutamyl-tRNA synthetase: gltX (UMNK88_2999).
2. L-Glutamyl-tRNA(Glu) <=> (S)-4-Amino-5-oxopentanoate. L-Glutamyl-tRNA(Glu) + NADPH + H+ <=> (S)-4-Amino-5-oxopentanoate + tRNA(Glu) + NADP+ (R04109, EC 1.2.1.70). Catalysed by glutamyl-tRNA reductase: hemA (UMNK88_1526).
3. (S)-4-Amino-5-oxopentanoate <=> 5-Aminolevulinate. 5-Aminolevulinate <=> (S)-4-Amino-5-oxopentanoate (R02272, EC 5.4.3.8). Catalysed by glutamate-1-semialdehyde 2,1-aminomutase: hemL (UMNK88_158).
4. 5-Aminolevulinate <=> Porphobilinogen. 2 5-Aminolevulinate <=> Porphobilinogen + 2 H2O (R00036, EC 4.2.1.24). Catalysed by porphobilinogen synthase: UMNK88_419.
5. Porphobilinogen <=> Hydroxymethylbilane. 4 Porphobilinogen + H2O <=> Hydroxymethylbilane + 4 Ammonia (R00084, EC 2.5.1.61). Catalysed by hydroxymethylbilane synthase: hemC (UMNK88_4616).
6. Hydroxymethylbilane <=> Uroporphyrinogen III. Hydroxymethylbilane <=> Uroporphyrinogen III + H2O (R03165, EC 4.2.1.75). Catalysed by uroporphyrinogen-III synthase: UMNK88_4615.
7. Uroporphyrinogen III <=> Coproporphyrinogen III. Uroporphyrinogen III <=> Coproporphyrinogen III + 4 CO2 (R03197, EC 4.1.1.37). Catalysed by uroporphyrinogen decarboxylase: hemE (UMNK88_4838).
8. Coproporphyrinogen III <=> Protoporphyrinogen IX. Coproporphyrinogen III + Oxygen <=> Protoporphyrinogen IX + 2 CO2 + 2 H2O (R03220, EC 1.3.3.3). Catalysed by coproporphyrinogen III oxidase: UMNK88_3039. Alternatively: Coproporphyrinogen III + 2 S-Adenosyl-L-methionine <=> Protoporphyrinogen IX + 2 CO2 + 2 L-Methionine + 2 5'-Deoxyadenosine (R06895, EC 1.3.98.3). Catalysed by oxygen-independent coproporphyrinogen III oxidase: hemN (UMNK88_4699).
9. Protoporphyrinogen IX <=> Protoporphyrin. Protoporphyrinogen IX + 3 Quinone <=> Protoporphyrin + 3 Hydroquinone (R09489, EC 1.3.5.3). Catalysed by menaquinone-dependent protoporphyrinogen oxidase: UMNK88_4678.
10. Protoporphyrin <=> Heme. Protoporphyrin + Fe2+ <=> Heme + 2 H+ (R00310, EC 4.98.1.1). Catalysed by protoporphyrin/coproporphyrin ferrochelatase: hemH (UMNK88_529).

## Reaction sequence 9
1. 5-Phospho-alpha-D-ribose 1-diphosphate <=> 1-(5-Phospho-D-ribosyl)-ATP. 1-(5-Phospho-D-ribosyl)-ATP + Diphosphate <=> ATP + 5-Phospho-alpha-D-ribose 1-diphosphate (R01071, EC 2.4.2.17). Catalysed by ATP phosphoribosyltransferase: hisG (UMNK88_2567).
2. 1-(5-Phospho-D-ribosyl)-ATP <=> Phosphoribosyl-AMP. 1-(5-Phospho-D-ribosyl)-ATP + H2O <=> Phosphoribosyl-AMP + Diphosphate (R04035, EC 3.6.1.31). Catalysed by phosphoribosyl-AMP cyclohydrolase / phosphoribosyl-ATP pyrophosphohydrolase: hisE (UMNK88_2574).
3. Phosphoribosyl-AMP <=> 5-(5-Phospho-D-ribosylaminoformimino)-1-(5-phosphoribosyl)-imidazole-4-carboxamide. Phosphoribosyl-AMP + H2O <=> 5-(5-Phospho-D-ribosylaminoformimino)-1-(5-phosphoribosyl)-imidazole-4-carboxamide (R04037, EC 3.5.4.19). Catalysed by phosphoribosyl-AMP cyclohydrolase / phosphoribosyl-ATP pyrophosphohydrolase: hisE.
4. 5-(5-Phospho-D-ribosylaminoformimino)-1-(5-phosphoribosyl)-imidazole-4-carboxamide <=> N-(5'-Phospho-D-1'-ribulosylformimino)-5-amino-1-(5''-phospho-D-ribosyl)-4-imidazolecarboxamide (R04640, EC 5.3.1.16). Catalysed by phosphoribosylformimino-5-aminoimidazole carboxamide ribotide isomerase: hisA (UMNK88_2572).
5. N-(5'-Phospho-D-1'-ribulosylformimino)-5-amino-1-(5''-phospho-D-ribosyl)-4-imidazolecarboxamide <=> D-erythro-1-(Imidazol-4-yl)glycerol 3-phosphate. N-(5'-Phospho-D-1'-ribulosylformimino)-5-amino-1-(5''-phospho-D-ribosyl)-4-imidazolecarboxamide + L-Glutamine <=> D-erythro-1-(Imidazol-4-yl)glycerol 3-phosphate + 1-(5'-Phosphoribosyl)-5-amino-4-imidazolecarboxamide + L-Glutamate (R04558, EC 4.3.2.10). Catalysed by imidazole glycerol-phosphate synthase subunit HisF: hisF (UMNK88_2573); imidazole glycerol-phosphate synthase subunit HisH: hisH (UMNK88_2571).
6. D-erythro-1-(Imidazol-4-yl)glycerol 3-phosphate <=> 3-(Imidazol-4-yl)-2-oxopropyl phosphate. D-erythro-1-(Imidazol-4-yl)glycerol 3-phosphate <=> 3-(Imidazol-4-yl)-2-oxopropyl phosphate + H2O (R03457, EC 4.2.1.19). Catalysed by imidazoleglycerol-phosphate dehydratase / histidinol-phosphatase: hisB (UMNK88_2570).
7. 3-(Imidazol-4-yl)-2-oxopropyl phosphate <=> L-Histidinol phosphate. L-Histidinol phosphate + 2-Oxoglutarate <=> 3-(Imidazol-4-yl)-2-oxopropyl phosphate + L-Glutamate (R03243, EC 2.6.1.9). Catalysed by histidinol-phosphate aminotransferase: hisC (UMNK88_2569).
8. L-Histidinol phosphate <=> L-Histidinol. L-Histidinol phosphate + H2O <=> L-Histidinol + Orthophosphate (R03013, EC 3.1.3.15). Catalysed by imidazoleglycerol-phosphate dehydratase / histidinol-phosphatase: hisB.
9. L-Histidinol <=> L-Histidinal. L-Histidinol + NAD+ <=> L-Histidinal + NADH + H+ (R03012, EC 1.1.1.23). Catalysed by histidinol dehydrogenase: hisD (UMNK88_2568).
10. L-Histidinal <=> L-Histidine. L-Histidinal + H2O + NAD+ <=> L-Histidine + NADH + H+ (R01163, EC 1.1.1.23). Catalysed by histidinol dehydrogenase: hisD.

## Reaction sequence 10
1. UDP-N-acetyl-alpha-D-glucosamine <=> UDP-3-O-(3-hydroxytetradecanoyl)-N-acetylglucosamine. (3R)-3-Hydroxytetradecanoyl-[acyl-carrier protein] + UDP-N-acetyl-alpha-D-glucosamine <=> Acyl-carrier protein + UDP-3-O-(3-hydroxytetradecanoyl)-N-acetylglucosamine (R04567, EC 2.3.1.129). Catalysed by UDP-N-acetylglucosamine acyltransferase: lpxA (UMNK88_186).
2. UDP-3-O-(3-hydroxytetradecanoyl)-N-acetylglucosamine <=> UDP-3-O-(3-hydroxytetradecanoyl)-D-glucosamine. UDP-3-O-(3-hydroxytetradecanoyl)-N-acetylglucosamine + H2O <=> UDP-3-O-(3-hydroxytetradecanoyl)-D-glucosamine + Acetate (R04587, EC 3.5.1.108). Catalysed by UDP-3-O-[3-hydroxymyristoyl] N-acetylglucosamine deacetylase: lpxC (UMNK88_96).
3. UDP-3-O-(3-hydroxytetradecanoyl)-D-glucosamine <=> UDP-2,3-bis(3-hydroxytetradecanoyl)glucosamine. UDP-3-O-(3-hydroxytetradecanoyl)-D-glucosamine + (3R)-3-Hydroxytetradecanoyl-[acyl-carrier protein] <=> UDP-2,3-bis(3-hydroxytetradecanoyl)glucosamine + Acyl-carrier protein (R04550, EC 2.3.1.191). Catalysed by UDP-3-O-[3-hydroxymyristoyl] glucosamine N-acyltransferase: lpxD (UMNK88_184).
4. UDP-2,3-bis(3-hydroxytetradecanoyl)glucosamine <=> Lipid X. UDP-2,3-bis(3-hydroxytetradecanoyl)glucosamine + H2O <=> UMP + Lipid X (R04549, EC 3.6.1.54). Catalysed by UDP-2,3-diacylglucosamine hydrolase: lpxH (UMNK88_574).
5. UDP-2,3-bis(3-hydroxytetradecanoyl)glucosamine + Lipid X <=> Lipid A disaccharide. UDP-2,3-bis(3-hydroxytetradecanoyl)glucosamine + Lipid X <=> UDP + Lipid A disaccharide (R04606, EC 2.4.1.182). Catalysed by lipid-A-disaccharide synthase: lpxB (UMNK88_187).
6. Lipid A disaccharide <=> 2,3,2'3'-Tetrakis(3-hydroxytetradecanoyl)-D-glucosaminyl-1,6-beta-D-glucosamine 1,4'-bisphosphate. ATP + Lipid A disaccharide <=> ADP + 2,3,2'3'-Tetrakis(3-hydroxytetradecanoyl)-D-glucosaminyl-1,6-beta-D-glucosamine 1,4'-bisphosphate (R04657, EC 2.7.1.130). Catalysed by tetraacyldisaccharide 4'-kinase: lpxK (UMNK88_1068).
7. 2,3,2'3'-Tetrakis(3-hydroxytetradecanoyl)-D-glucosaminyl-1,6-beta-D-glucosamine 1,4'-bisphosphate <=> 3-Deoxy-D-manno-octulosonyl-lipid IV(A). 2,3,2'3'-Tetrakis(3-hydroxytetradecanoyl)-D-glucosaminyl-1,6-beta-D-glucosamine 1,4'-bisphosphate + CMP-3-deoxy-D-manno-octulosonate <=> 3-Deoxy-D-manno-octulosonyl-lipid IV(A) + CMP (R04658, EC 2.4.99.12). Catalysed by 3-deoxy-D-manno-octulosonic-acid transferase: UMNK88_4417.
8. 3-Deoxy-D-manno-octulosonyl-lipid IV(A) <=> KDO2-lipid IVA. 3-Deoxy-D-manno-octulosonyl-lipid IV(A) + CMP-3-deoxy-D-manno-octulosonate <=> KDO2-lipid IVA + CMP (R05074, EC 2.4.99.13). Catalysed by 3-deoxy-D-manno-octulosonic-acid transferase: UMNK88_4417.
9. KDO2-lipid IVA <=> Lauroyl-KDO2-lipid IV(A). Dodecanoyl-[acyl-carrier protein] + KDO2-lipid IVA <=> Lauroyl-KDO2-lipid IV(A) + Acyl-carrier protein (R05146, EC 2.3.1.241). Catalysed by Kdo2-lipid IVA lauroyltransferase/acyltransferase: lpxL (UMNK88_1320).
10. Lauroyl-KDO2-lipid IV(A) <=> KDO2-lipid A. Tetradecanoyl-[acp] + Lauroyl-KDO2-lipid IV(A) <=> KDO2-lipid A + Acyl-carrier protein (R05075, EC 2.3.1.243). Catalysed by lauroyl-Kdo2-lipid IVA myristoyltransferase: msbB (UMNK88_2327), msbB (UMNK88_5218).

## Reaction sequence 11
1. alpha-D-Glucose <=> alpha-D-Glucose 6-phosphate. ATP + alpha-D-Glucose <=> ADP + alpha-D-Glucose 6-phosphate (R01786, EC 2.7.1.2). Catalysed by glucokinase: glk (UMNK88_2988).
2. alpha-D-Glucose 6-phosphate <=> D-Fructose 6-phosphate. Reaction R13199 (UMNK88_4877), as in step 9 of reaction sequence 6.
3. D-Fructose 6-phosphate <=> D-Fructose 1,6-bisphosphate. ATP + D-Fructose 6-phosphate <=> ADP + D-Fructose 1,6-bisphosphate (R00756, EC 2.7.1.11). Catalysed by 6-phosphofructokinase 1: pfkA (UMNK88_4753); 6-phosphofructokinase 2: pfkB (UMNK88_2187).
4. D-Fructose 1,6-bisphosphate <=> Glycerone phosphate + D-Glyceraldehyde 3-phosphate (R01068, EC 4.1.2.13). Catalysed by fructose-bisphosphate aldolase, class II: fbaA (UMNK88_3621); fructose-bisphosphate aldolase, class I: UMNK88_2640.
5. Glycerone phosphate <=> D-Glyceraldehyde 3-phosphate. D-Glyceraldehyde 3-phosphate <=> Glycerone phosphate (R01015, EC 5.3.1.1). Catalysed by triosephosphate isomerase (TIM): tpiA (UMNK88_4756).
6. D-Glyceraldehyde 3-phosphate <=> 3-Phospho-D-glyceroyl phosphate. D-Glyceraldehyde 3-phosphate + Orthophosphate + NAD+ <=> 3-Phospho-D-glyceroyl phosphate + NADH + H+ (R01061, EC 1.2.1.12). Catalysed by glyceraldehyde 3-phosphate dehydrogenase (phosphorylating): UMNK88_1816, gap (UMNK88_2244).
7. 3-Phospho-D-glyceroyl phosphate <=> 3-Phospho-D-glycerate. ATP + 3-Phospho-D-glycerate <=> ADP + 3-Phospho-D-glyceroyl phosphate (R01512, EC 2.7.2.3). Catalysed by phosphoglycerate kinase: UMNK88_3622.
8. 3-Phospho-D-glycerate <=> 2-Phospho-D-glycerate. 2-Phospho-D-glycerate <=> 3-Phospho-D-glycerate (R01518, EC 5.4.2.11, 5.4.2.12). Catalysed by 2,3-bisphosphoglycerate-dependent phosphoglycerate mutase: UMNK88_793; 2,3-bisphosphoglycerate-independent phosphoglycerate mutase: gpmI (UMNK88_4399); 2,3-bisphosphoglycerate-dependent phosphoglycerate mutase: UMNK88_5315.
9. 2-Phospho-D-glycerate <=> Phosphoenolpyruvate. 2-Phospho-D-glycerate <=> Phosphoenolpyruvate + H2O (R00658, EC 4.2.1.11). Catalysed by enolase 1/2/3: eno (UMNK88_3462).
10. Phosphoenolpyruvate <=> Pyruvate. ATP + Pyruvate <=> ADP + Phosphoenolpyruvate (R00200, EC 2.7.1.40). Catalysed by pyruvate kinase: pyk (UMNK88_2139), pyk (UMNK88_2326).

## Reaction sequence 12
1. L-Aspartate <=> 4-Phospho-L-aspartate. ATP + L-Aspartate <=> ADP + 4-Phospho-L-aspartate (R00480, EC 2.7.2.4). Catalysed by aspartate kinase: UMNK88_4876; bifunctional aspartokinase / homoserine dehydrogenase 1: UMNK88_1; bifunctional aspartokinase / homoserine dehydrogenase 2: UMNK88_4778.
2. 4-Phospho-L-aspartate <=> L-Aspartate 4-semialdehyde. L-Aspartate 4-semialdehyde + Orthophosphate + NADP+ <=> 4-Phospho-L-aspartate + NADPH + H+ (R02291, EC 1.2.1.11). Catalysed by aspartate-semialdehyde dehydrogenase: asd (UMNK88_4203).
3. L-Aspartate 4-semialdehyde <=> (2S,4S)-4-Hydroxy-2,3,4,5-tetrahydrodipicolinate. L-Aspartate 4-semialdehyde + Pyruvate <=> (2S,4S)-4-Hydroxy-2,3,4,5-tetrahydrodipicolinate + H2O (R10147, EC 4.3.3.7). Catalysed by 4-hydroxy-tetrahydrodipicolinate synthase: dapA (UMNK88_3073).
4. (2S,4S)-4-Hydroxy-2,3,4,5-tetrahydrodipicolinate <=> 2,3,4,5-Tetrahydrodipicolinate. 2,3,4,5-Tetrahydrodipicolinate + NAD+ + H2O <=> (2S,4S)-4-Hydroxy-2,3,4,5-tetrahydrodipicolinate + NADH + H+ (R04198, EC 1.17.1.8). Catalysed by 4-hydroxy-tetrahydrodipicolinate reductase: dapB (UMNK88_29). Alternatively: 2,3,4,5-Tetrahydrodipicolinate + NADP+ + H2O <=> (2S,4S)-4-Hydroxy-2,3,4,5-tetrahydrodipicolinate + NADPH + H+ (R04199, EC 1.17.1.8). Catalysed by 4-hydroxy-tetrahydrodipicolinate reductase: dapB.
5. 2,3,4,5-Tetrahydrodipicolinate <=> N-Succinyl-2-L-amino-6-oxoheptanedioate. Succinyl-CoA + 2,3,4,5-Tetrahydrodipicolinate + H2O <=> CoA + N-Succinyl-2-L-amino-6-oxoheptanedioate (R04365, EC 2.3.1.117). Catalysed by 2,3,4,5-tetrahydropyridine-2,6-dicarboxylate N-succinyltransferase: dapD (UMNK88_169).
6. N-Succinyl-2-L-amino-6-oxoheptanedioate <=> N-Succinyl-LL-2,6-diaminoheptanedioate. N-Succinyl-LL-2,6-diaminoheptanedioate + 2-Oxoglutarate <=> N-Succinyl-2-L-amino-6-oxoheptanedioate + L-Glutamate (R04475, EC 2.6.1.17). Catalysed by acetylornithine/N-succinyldiaminopimelate aminotransferase: astC (UMNK88_4124).
7. N-Succinyl-LL-2,6-diaminoheptanedioate <=> LL-2,6-Diaminoheptanedioate. N-Succinyl-LL-2,6-diaminoheptanedioate + H2O <=> Succinate + LL-2,6-Diaminoheptanedioate (R02734, EC 3.5.1.18). Catalysed by succinyl-diaminopimelate desuccinylase: dapE (UMNK88_3066).
8. LL-2,6-Diaminoheptanedioate <=> meso-2,6-Diaminoheptanedioate (R02735, EC 5.1.1.7). Catalysed by diaminopimelate epimerase: dapF (UMNK88_4621).
9. meso-2,6-Diaminoheptanedioate <=> L-Lysine. meso-2,6-Diaminoheptanedioate <=> L-Lysine + CO2 (R00451, EC 4.1.1.20). Catalysed by diaminopimelate decarboxylase: lysA (UMNK88_3523).

## Reaction sequence 13 (genes listed for only part of it)
1. L-Aspartate <=> 4-Phospho-L-aspartate. Reaction R00480 (UMNK88_4876, UMNK88_1, UMNK88_4778), as in step 1 of reaction sequence 12.
2. 4-Phospho-L-aspartate <=> L-Aspartate 4-semialdehyde. Reaction R02291 (asd), as in step 2 of reaction sequence 12.
3. L-Aspartate 4-semialdehyde <=> L-Homoserine. L-Homoserine + NAD+ <=> L-Aspartate 4-semialdehyde + NADH + H+ (R01773, EC 1.1.1.3). Catalysed by bifunctional aspartokinase / homoserine dehydrogenase 1: UMNK88_1; bifunctional aspartokinase / homoserine dehydrogenase 2: UMNK88_4778. Alternatively: L-Homoserine + NADP+ <=> L-Aspartate 4-semialdehyde + NADPH + H+ (R01775, EC 1.1.1.3). Catalysed by bifunctional aspartokinase / homoserine dehydrogenase 1: UMNK88_1; bifunctional aspartokinase / homoserine dehydrogenase 2: UMNK88_4778.
4. L-Homoserine <=> O-Succinyl-L-homoserine. Succinyl-CoA + L-Homoserine <=> CoA + O-Succinyl-L-homoserine (R01777, EC 2.3.1.46). Catalysed by homoserine O-succinyltransferase/O-acetyltransferase: metA (UMNK88_4857).
5. O-Succinyl-L-homoserine <=> L-Cystathionine. O-Succinyl-L-homoserine + L-Cysteine <=> L-Cystathionine + Succinate (R03260, EC 2.5.1.48). Catalysed by cystathionine gamma-synthase: metB (UMNK88_4777).
6. From the product of step 3: L-Homoserine <=> O-Phospho-L-homoserine. ATP + L-Homoserine <=> ADP + O-Phospho-L-homoserine (R01771, EC 2.7.1.39). Catalysed by homoserine kinase: thrB (UMNK88_2).
7. O-Phospho-L-homoserine <=> L-Cystathionine. Reaction R13363. No gene is listed for this step.
8. L-Cystathionine <=> L-Homocysteine. L-Cystathionine + H2O <=> L-Homocysteine + Ammonia + Pyruvate (R01286, EC 4.4.1.13). Catalysed by cysteine-S-conjugate beta-lyase: metC (UMNK88_3762); cysteine-S-conjugate beta-lyase: UMNK88_2081.
9. L-Homocysteine <=> L-Methionine. 5-Methyltetrahydrofolate + L-Homocysteine <=> Tetrahydrofolate + L-Methionine (R00946, EC 2.1.1.13). Catalysed by 5-methyltetrahydrofolate--homocysteine methyltransferase: metH (UMNK88_4864). Alternatively: 5-Methyltetrahydropteroyltri-L-glutamate + L-Homocysteine <=> Tetrahydropteroyltri-L-glutamate + L-Methionine (R04405, EC 2.1.1.14). Catalysed by 5-methyltetrahydropteroyltriglutamate--homocysteine methyltransferase: metE (UMNK88_4641).

## Reaction sequence 14
1. Malonyl-[acyl-carrier protein] <=> Malonyl-[acp] methyl ester. S-Adenosyl-L-methionine + Malonyl-[acyl-carrier protein] <=> S-Adenosyl-L-homocysteine + Malonyl-[acp] methyl ester (R09543, EC 2.1.1.197). Catalysed by malonyl-CoA O-methyltransferase: UMNK88_817.
2. Malonyl-[acp] methyl ester <=> 3-Ketoglutaryl-[acp] methyl ester. Malonyl-[acp] methyl ester + Malonyl-[acyl-carrier protein] <=> 3-Ketoglutaryl-[acp] methyl ester + CO2 + Acyl-carrier protein (R10115, EC 2.3.1.179, 2.3.1.41). Catalysed by 3-oxoacyl-[acyl-carrier-protein] synthase I: UMNK88_2876; 3-oxoacyl-[acyl-carrier-protein] synthase II: fabF.
3. 3-Ketoglutaryl-[acp] methyl ester <=> 3-Hydroxyglutaryl-[acp] methyl ester. 3-Ketoglutaryl-[acp] methyl ester + NADPH + H+ <=> 3-Hydroxyglutaryl-[acp] methyl ester + NADP+ (R10116, EC 1.1.1.100). Catalysed by 3-oxoacyl-[acyl-carrier protein] reductase: fabG.
4. 3-Hydroxyglutaryl-[acp] methyl ester <=> Enoylglutaryl-[acp] methyl ester. 3-Hydroxyglutaryl-[acp] methyl ester <=> Enoylglutaryl-[acp] methyl ester + H2O (R10117, EC 4.2.1.59). Catalysed by 3-hydroxyacyl-[acyl-carrier-protein] dehydratase: fabZ.
5. Enoylglutaryl-[acp] methyl ester <=> Glutaryl-[acp] methyl ester. Enoylglutaryl-[acp] methyl ester + NADPH + H+ <=> Glutaryl-[acp] methyl ester + NADP+ (R10118, EC 1.3.1.10). Catalysed by enoyl-[acyl-carrier protein] reductase I: UMNK88_1621.
6. Glutaryl-[acp] methyl ester <=> 3-Ketopimeloyl-[acp] methyl ester. Glutaryl-[acp] methyl ester + Malonyl-[acyl-carrier protein] <=> 3-Ketopimeloyl-[acp] methyl ester + CO2 + Acyl-carrier protein (R10119, EC 2.3.1.179, 2.3.1.41). Catalysed by 3-oxoacyl-[acyl-carrier-protein] synthase I: UMNK88_2876; 3-oxoacyl-[acyl-carrier-protein] synthase II: fabF.
7. 3-Ketopimeloyl-[acp] methyl ester <=> 3-Hydroxypimeloyl-[acp] methyl ester. 3-Ketopimeloyl-[acp] methyl ester + NADPH + H+ <=> 3-Hydroxypimeloyl-[acp] methyl ester + NADP+ (R10120, EC 1.1.1.100). Catalysed by 3-oxoacyl-[acyl-carrier protein] reductase: fabG.
8. 3-Hydroxypimeloyl-[acp] methyl ester <=> Enoylpimeloyl-[acp] methyl ester. 3-Hydroxypimeloyl-[acp] methyl ester <=> Enoylpimeloyl-[acp] methyl ester + H2O (R10121, EC 4.2.1.59). Catalysed by 3-hydroxyacyl-[acyl-carrier-protein] dehydratase: fabZ.
9. Enoylpimeloyl-[acp] methyl ester <=> Pimeloyl-[acyl-carrier protein] methyl ester. Enoylpimeloyl-[acp] methyl ester + NADPH + H+ <=> Pimeloyl-[acyl-carrier protein] methyl ester + NADP+ (R10122, EC 1.3.1.10). Catalysed by enoyl-[acyl-carrier protein] reductase I: UMNK88_1621.
10. Pimeloyl-[acyl-carrier protein] methyl ester <=> Pimeloyl-[acyl-carrier protein]. Pimeloyl-[acyl-carrier protein] methyl ester + H2O <=> Pimeloyl-[acyl-carrier protein] + Methanol (R09725, EC 3.1.1.85). Catalysed by pimeloyl-[acyl-carrier protein] methyl ester esterase: bioH (UMNK88_4179).

## Reaction sequence 15
1. GTP <=> 2,5-Diamino-6-(5-phospho-D-ribosylamino)pyrimidin-4(3H)-one. GTP + 4 H2O <=> Formate + 2,5-Diamino-6-(5-phospho-D-ribosylamino)pyrimidin-4(3H)-one + 2 Orthophosphate (R00425, EC 3.5.4.25). Catalysed by GTP cyclohydrolase II: ribA (UMNK88_1608).
2. 2,5-Diamino-6-(5-phospho-D-ribosylamino)pyrimidin-4(3H)-one <=> 5-Amino-6-(5'-phosphoribosylamino)uracil. 2,5-Diamino-6-(5-phospho-D-ribosylamino)pyrimidin-4(3H)-one + H2O <=> 5-Amino-6-(5'-phosphoribosylamino)uracil + Ammonia (R03459, EC 3.5.4.26). Catalysed by diaminohydroxyphosphoribosylaminopyrimidine deaminase / 5-amino-6-(5-phosphoribosylamino)uracil reductase: ribD (UMNK88_464).
3. 5-Amino-6-(5'-phosphoribosylamino)uracil <=> 5-Amino-6-(5'-phospho-D-ribitylamino)uracil. 5-Amino-6-(5'-phospho-D-ribitylamino)uracil + NADP+ <=> 5-Amino-6-(5'-phosphoribosylamino)uracil + NADPH + H+ (R03458, EC 1.1.1.193). Catalysed by diaminohydroxyphosphoribosylaminopyrimidine deaminase / 5-amino-6-(5-phosphoribosylamino)uracil reductase: ribD.
4. 5-Amino-6-(5'-phospho-D-ribitylamino)uracil <=> 5-Amino-6-(1-D-ribitylamino)uracil. 5-Amino-6-(5'-phospho-D-ribitylamino)uracil + H2O <=> 5-Amino-6-(1-D-ribitylamino)uracil + Orthophosphate (R07280, EC 3.1.3.104). Catalysed by FMN hydrolase / 5-amino-6-(5-phospho-D-ribitylamino)uracil phosphatase: UMNK88_885; FMN hydrolase / 5-amino-6-(5-phospho-D-ribitylamino)uracil phosphatase: UMNK88_4624.
5. New starting compound: D-Ribulose 5-phosphate <=> L-3,4-Dihydroxybutan-2-one 4-phosphate. D-Ribulose 5-phosphate <=> L-3,4-Dihydroxybutan-2-one 4-phosphate + Formate (R07281, EC 4.1.99.12). Catalysed by 3,4-dihydroxy 2-butanone 4-phosphate synthase: ribB (UMNK88_3794).
6. 5-Amino-6-(1-D-ribitylamino)uracil + L-3,4-Dihydroxybutan-2-one 4-phosphate <=> 6,7-Dimethyl-8-(D-ribityl)lumazine. 5-Amino-6-(1-D-ribitylamino)uracil + L-3,4-Dihydroxybutan-2-one 4-phosphate <=> 6,7-Dimethyl-8-(D-ribityl)lumazine + 2 H2O + Orthophosphate (R04457, EC 2.5.1.78). Catalysed by 6,7-dimethyl-8-ribityllumazine synthase: ribH (UMNK88_465).
7. 6,7-Dimethyl-8-(D-ribityl)lumazine <=> Riboflavin. 2 6,7-Dimethyl-8-(D-ribityl)lumazine <=> Riboflavin + 5-Amino-6-(1-D-ribitylamino)uracil (R00066, EC 2.5.1.9). Catalysed by riboflavin synthase: ribE (UMNK88_2124).
8. Riboflavin <=> FMN. ATP + Riboflavin <=> ADP + FMN (R00549, EC 2.7.1.26). Catalysed by riboflavin kinase / FMN adenylyltransferase: ribF (UMNK88_23).
9. FMN <=> FAD. ATP + FMN <=> Diphosphate + FAD (R00161, EC 2.7.7.2). Catalysed by riboflavin kinase / FMN adenylyltransferase: ribF.

## Reaction sequence 16
1. Chorismate <=> Isochorismate (R01717, EC 5.4.4.2). Catalysed by isochorismate synthase: menF (UMNK88_626); menaquinone-specific isochorismate synthase: menF (UMNK88_2818).
2. Isochorismate <=> 2-Succinyl-5-enolpyruvyl-6-hydroxy-3-cyclohexene-1-carboxylate. Isochorismate + 2-Oxoglutarate <=> 2-Succinyl-5-enolpyruvyl-6-hydroxy-3-cyclohexene-1-carboxylate + CO2 (R08165, EC 2.2.1.9). Catalysed by 2-succinyl-5-enolpyruvyl-6-hydroxy-3-cyclohexene-1-carboxylate synthase: menD (UMNK88_2817).
3. 2-Succinyl-5-enolpyruvyl-6-hydroxy-3-cyclohexene-1-carboxylate <=> (1R,6R)-6-Hydroxy-2-succinylcyclohexa-2,4-diene-1-carboxylate. 2-Succinyl-5-enolpyruvyl-6-hydroxy-3-cyclohexene-1-carboxylate <=> (1R,6R)-6-Hydroxy-2-succinylcyclohexa-2,4-diene-1-carboxylate + Pyruvate (R08166, EC 4.2.99.20). Catalysed by 2-succinyl-6-hydroxy-2,4-cyclohexadiene-1-carboxylate synthase: UMNK88_2816.
4. (1R,6R)-6-Hydroxy-2-succinylcyclohexa-2,4-diene-1-carboxylate <=> 2-Succinylbenzoate. 2-Succinylbenzoate + H2O <=> (1R,6R)-6-Hydroxy-2-succinylcyclohexa-2,4-diene-1-carboxylate (R04031, EC 4.2.1.113). Catalysed by o-succinylbenzoate synthase: menC (UMNK88_2814).
5. 2-Succinylbenzoate <=> 2-Succinylbenzoyl-CoA. ATP + 2-Succinylbenzoate + CoA <=> AMP + Diphosphate + 2-Succinylbenzoyl-CoA (R04030, EC 6.2.1.26). Catalysed by o-succinylbenzoate---CoA ligase: menE (UMNK88_2813).
6. 2-Succinylbenzoyl-CoA <=> 1,4-Dihydroxy-2-naphthoyl-CoA. 2-Succinylbenzoyl-CoA <=> 1,4-Dihydroxy-2-naphthoyl-CoA + H2O (R07263, EC 4.1.3.36). Catalysed by naphthoate synthase: menB (UMNK88_2815).

This pathway is Metabolic pathways - Escherichia coli UMNK88 (ETEC, porcine).
KEGG pathway eun01100
